Glycerophospholipid metabolism in Ehrlichia chaffeensis str. Arkansas
Subsystem of 205920.11 (emmamglass/PATHGENN), a genome-scale metabolic model of Ehrlichia chaffeensis str. Arkansas. It holds 8 reactions and 9 genes.
The model file names no subsystems; reactions are grouped by the subsystem or pathway that their identifiers have in BiGG, VMH, KEGG or MetaCyc, so a group may be only a fragment of its pathway.
Identifiers like echj:ECHJAX_0364 are KEGG genes, often of other species, which seem to stand in for this genome's matching genes.

- ps_BS + H+ <=> Phosphatidylethanolamine + CO2 in the cytosol. Phsophatidyl-L-serine carboxy-lyase (EC 4.1.1.65), encoded by echj:ECHJAX_0364 or lbj:LBJ_1632 or laj:A0128_11655.
- CTP + 1,2-diacyl-sn-glycerol 3-phosphate <=> PPi + CDP-diacylglycerol in the cytosol. CTP:phosphatidate cytidyltransferase (EC 2.7.7.41), encoded by echa:ECHHL_0224.
- Phosphatidylglycerol + CDP-diacylglycerol <=> Cardiolipin + CMP + H+ in the cytosol. Cdp-Diacylglycerol:Phosphatidylglycerol 3-Phosphatidyltransferase (EC 2.7.8.-), encoded by echa:ECHHL_0098.
- Phosphatidylglycerophosphate + H2O <=> Phosphate + Phosphatidylglycerol in the cytosol. Phosphatidylglycerophosphate phosphohydrolase (EC 3.1.3.27), encoded by bpsi:IX83_03475 or ech:ECH_0905.
- Glycerol-3-phosphate + NAD <=> NADH + H+ + Glycerone-phosphate in the cytosol. 1.1.1.8-RXN (EC 1.1.1.94), encoded by ech:ECH_0340.
- NADP + Glycerol-3-phosphate <=> NADPH + H+ + Glycerone-phosphate in the cytosol. Glycerol-3-Phosphate Dehydrogenase (Nad(P)+)-(Nadp) (EC 1.1.1.94), encoded by ech:ECH_0340.
- DL-Glyceryl 1-phosphate + NAD <=> NADH + H+ + Glycerone-phosphate in the cytosol. Sn-Glycerol-1-Phosphate:Nad 2-Oxidoreductase (EC 1.1.1.261), encoded by ech:ECH_1084.
- NADP + DL-Glyceryl 1-phosphate <=> NADPH + H+ + Glycerone-phosphate in the cytosol. Sn-Glycerol-1-Phosphate:Nadp 2-Oxidoreductase (EC 1.1.1.261), encoded by ech:ECH_1084.